A KEGG organism pathway
Organism: Pseudoalteromonas sp. KAN5 (Prokaryotes > Bacteria > other Gammaproteobacteria > Pseudoalteromonas)
The steps and any description are KEGG's general ones. This genome's genes are matched to them by orthology.
Only part of this genome's gene assignments is listed here.

[Reaction sequence 1]
1. beta-D-Glucose 6-phosphate => D-Glucono-1,5-lactone 6-phosphate. beta-D-Glucose 6-phosphate + NADP+ <=> D-Glucono-1,5-lactone 6-phosphate + NADPH + H+ (R02736, EC 1.1.1.363, 1.1.1.49). Catalysed by glucose-6-phosphate 1-dehydrogenase: zwf (KAN5_07670). Alternatively: beta-D-Glucose 6-phosphate + NAD+ <=> D-Glucono-1,5-lactone 6-phosphate + NADH + H+ (R10907, EC 1.1.1.363). Catalysed by glucose-6-phosphate 1-dehydrogenase: zwf.
2. D-Glucono-1,5-lactone 6-phosphate => 6-Phospho-D-gluconate. D-Glucono-1,5-lactone 6-phosphate + H2O <=> 6-Phospho-D-gluconate (R02035, EC 3.1.1.31). Catalysed by 6-phosphogluconolactonase: pgl (KAN5_07680).
3. 6-Phospho-D-gluconate => D-Ribulose 5-phosphate. 6-Phospho-D-gluconate + NADP+ <=> D-Ribulose 5-phosphate + CO2 + NADPH + H+ (R01528, EC 1.1.1.44). Catalysed by 6-phosphogluconate dehydrogenase: gnd (KAN5_10520). Alternatively: 6-Phospho-D-gluconate + NAD+ <=> D-Ribulose 5-phosphate + CO2 + NADH + H+ (R10221, EC 1.1.1.343). Catalysed by 6-phosphogluconate dehydrogenase: gnd.
4. D-Ribulose 5-phosphate <=> D-Xylulose 5-phosphate (R01529, EC 5.1.3.1). Catalysed by ribulose-phosphate 3-epimerase: rpe (KAN5_23610).
5. From the product of step 3: D-Ribulose 5-phosphate <=> D-Ribose 5-phosphate. D-Ribose 5-phosphate <=> D-Ribulose 5-phosphate (R01056, EC 5.3.1.6). Catalysed by ribose 5-phosphate isomerase A: rpiA (KAN5_02070); ribose 5-phosphate isomerase B: KAN5_02650.
6. D-Ribose 5-phosphate + D-Xylulose 5-phosphate <=> Sedoheptulose 7-phosphate + D-Glyceraldehyde 3-phosphate. Sedoheptulose 7-phosphate + D-Glyceraldehyde 3-phosphate <=> D-Ribose 5-phosphate + D-Xylulose 5-phosphate (R01641, EC 2.2.1.1). Catalysed by transketolase: tktA (KAN5_22260).
7. Sedoheptulose 7-phosphate + D-Glyceraldehyde 3-phosphate <=> D-Erythrose 4-phosphate + D-Fructose 6-phosphate (R08575, EC 2.2.1.2). Catalysed by transaldolase: tal (KAN5_20430).
8. D-Erythrose 4-phosphate + D-Xylulose 5-phosphate <=> D-Fructose 6-phosphate + D-Glyceraldehyde 3-phosphate. D-Fructose 6-phosphate + D-Glyceraldehyde 3-phosphate <=> D-Erythrose 4-phosphate + D-Xylulose 5-phosphate (R01067, EC 2.2.1.1). Catalysed by transketolase: tktA.
9. D-Fructose 6-phosphate <=> alpha-D-Glucose 6-phosphate. alpha-D-Glucose 6-phosphate <=> D-Fructose 6-phosphate (R13199, EC 5.3.1.9). Catalysed by glucose-6-phosphate isomerase: pgi (KAN5_07660).
10. alpha-D-Glucose 6-phosphate <=> beta-D-Glucose 6-phosphate (R02739, EC 5.3.1.9). Catalysed by glucose-6-phosphate isomerase: pgi.

[Reaction sequence 2]
1. beta-D-Glucose 6-phosphate => D-Glucono-1,5-lactone 6-phosphate. Reaction R02736 (zwf), as in step 1 of reaction sequence 1.
2. D-Glucono-1,5-lactone 6-phosphate => 6-Phospho-D-gluconate. Reaction R02035 (pgl), as in step 2 of reaction sequence 1.
3. 6-Phospho-D-gluconate => 2-Dehydro-3-deoxy-6-phospho-D-gluconate. 6-Phospho-D-gluconate <=> 2-Dehydro-3-deoxy-6-phospho-D-gluconate + H2O (R02036, EC 4.2.1.12). Catalysed by phosphogluconate dehydratase: edd (KAN5_09310).
4. 2-Dehydro-3-deoxy-6-phospho-D-gluconate <=> D-Glyceraldehyde 3-phosphate + Pyruvate (R05605, EC 4.1.2.14). Catalysed by 2-dehydro-3-deoxyphosphogluconate aldolase / (4S)-4-hydroxy-2-oxoglutarate aldolase: KAN5_09320.

[Further reactions]
- D-Fructose 1,6-bisphosphate <=> D-Glyceraldehyde 3-phosphate. D-Fructose 1,6-bisphosphate <=> Glycerone phosphate + D-Glyceraldehyde 3-phosphate (R01068, EC 4.1.2.13). Catalysed by fructose-bisphosphate aldolase, class II: KAN5_00980.
- D-Ribose 5-phosphate <=> 5-Phospho-alpha-D-ribose 1-diphosphate. ATP + D-Ribose 5-phosphate <=> AMP + 5-Phospho-alpha-D-ribose 1-diphosphate (R01049, EC 2.7.6.1). Catalysed by ribose-phosphate pyrophosphokinase: prs (KAN5_16980).
- 2-Dehydro-3-deoxy-D-gluconate => 2-Dehydro-3-deoxy-6-phospho-D-gluconate. ATP + 2-Dehydro-3-deoxy-D-gluconate <=> ADP + 2-Dehydro-3-deoxy-6-phospho-D-gluconate (R01541, EC 2.7.1.45). Catalysed by 2-dehydro-3-deoxygluconokinase: kdgK (KAN5_14480).
- D-Fructose 1,6-bisphosphate => D-Fructose 6-phosphate. D-Fructose 1,6-bisphosphate + H2O <=> D-Fructose 6-phosphate + Orthophosphate (R00762, EC 3.1.3.11). Catalysed by fructose-1,6-bisphosphatase I: fbp (KAN5_00050).
- alpha-D-Glucose 6-phosphate <=> beta-D-Fructose 6-phosphate (R02740, EC 5.3.1.9). Catalysed by glucose-6-phosphate isomerase: pgi.
- D-Glucono-1,5-lactone => D-Gluconic acid. D-Glucono-1,5-lactone + H2O <=> D-Gluconic acid (R01519, EC 3.1.1.17). Catalysed by gluconolactonase: gnl (KAN5_14720).
- alpha-D-Ribose 1-phosphate <=> D-Ribose 5-phosphate (R01057, EC 5.4.2.2). Catalysed by phosphoglucomutase: pgm (KAN5_12440).
- 2-Deoxy-D-ribose 5-phosphate <=> D-Glyceraldehyde 3-phosphate. 2-Deoxy-D-ribose 5-phosphate <=> D-Glyceraldehyde 3-phosphate + Acetaldehyde (R01066, EC 4.1.2.4). Catalysed by deoxyribose-phosphate aldolase: deoC2 (KAN5_31370).

Name of this pathway: Pentose phosphate pathway - Pseudoalteromonas sp. KAN5
KEGG pathway pska00030
Class: Metabolism > Carbohydrate metabolism

[Modules complete in this genome]
- Pentose phosphate pathway (Pentose phosphate cycle) (M00004)
- PRPP biosynthesis, ribose-5P => PRPP (M00005)
- Pentose phosphate pathway, oxidative phase, glucose-6P => ribulose-5P (M00006)
- Pentose phosphate pathway, non-oxidative phase, fructose-6P => ribose-5P (M00007)
- Entner-Doudoroff pathway, glucose-6P => glyceraldehyde-3P + pyruvate (M00008)
